One subsystem of CA (cumbof/muODE), a genome-scale metabolic model of an organism or community that the file does not name: 7 reactions and 2 genes.

1. D-glucose-6-phosphate aldose-ketose-isomerase, EC 5.3.1.9
   D-glucose-6-phosphate <=> D-fructose-6-phosphate  (cytosol)
   Genes: AAVN02000001_1_396
   KEGG R00771; MetaNetX MNXR106678

2. D-mannose-6-phosphate aldose-ketose-isomerase, EC 5.3.1.8
   D-mannose-6-phosphate <=> D-fructose-6-phosphate  (cytosol)
   Genes: AAVN02000009_1_70
   KEGG R00772; MetaNetX MNXR106679

3. beta-D-Glucose 6-phosphate ketol-isomerase, EC 5.3.1.9
   beta-D-Glucose 6-phosphate <=> D-fructose-6-phosphate  (cytosol)
   Genes: AAVN02000001_1_396

4. ATP:D-mannose 6-phosphotransferase, EC 2.7.1.1, 2.7.1.2
   ATP + D-Mannose => H+ + ADP + D-mannose-6-phosphate  (cytosol)
   KEGG R01326; MetaNetX MNXR95795

5. D-mannose-6-phosphate aldose-ketose-isomerase, EC 5.3.1.8
   D-mannose-6-phosphate <=> 6-O-phosphonato-beta-D-fructofuranose  (cytosol)
   Genes: AAVN02000009_1_70

6. alpha-D-Glucose 6-phosphate ketol-isomerase, EC 5.3.1.9
   6-O-phosphonato-alpha-D-glucopyranose <=> 6-O-phosphonato-beta-D-fructofuranose  (cytosol)
   Genes: AAVN02000001_1_396

7. alpha-D-Glucose 6-phosphate ketol-isomerase, EC 5.3.1.9
   D-glucose-6-phosphate <=> beta-D-Glucose 6-phosphate  (cytosol)
   Genes: AAVN02000001_1_396

Genes: AAVN02000001_1_396, AAVN02000009_1_70

Subsystem: 1,5-anhydrofructose degradation